382_genome (pavan-kumar-s/community_modelling): 2'-deoxy-alpha-D-ribose 1-phosphate degradation
Organism: an organism or community that the file does not name
6 reactions and 6 genes.

- Ribose 1-phosphate <-> ribose-5-phosphate in the cytosol. D-Ribose 1,5-phosphomutase (EC 5.4.2.2, 2.7.5.1), encoded by NODE_1_3971848_3973485 or NODE_1_3262874_3264094.
- NAD + CoA + Butanal <-> H+ + NADH + Butyryl-CoA in the cytosol. butanal:NAD+ oxidoreductase (CoA-acylating) (EC 1.2.1.57), encoded by NODE_1_1091979_1090585 or NODE_1_611868_613160 or NODE_2_456474_453889.
- deoxyribose-1-phosphate <-> deoxyribose-5-phosphate in the cytosol. 2-Deoxy-D-ribose 1-phosphate 1,5-phosphomutase (EC 5.4.2.7, 2.7.5.6), encoded by NODE_1_3262874_3264094.
- deoxyribose-5-phosphate <-> Acetaldehyde + Glyceraldehyde3-phosphate in the cytosol. 2-deoxy-D-ribose-5-phosphate acetaldehyde-lyase (D-glyceraldehyde-3-phosphate-forming) (EC 4.1.2.4), encoded by NODE_1_3260643_3261419.
- NAD + CoA + Acetaldehyde <-> H+ + NADH + Acetyl-CoA in the cytosol. acetaldehyde:NAD+ oxidoreductase (CoA-acetylating) (EC 1.2.1.10), encoded by NODE_1_1091979_1090585 or NODE_1_611868_613160.
- Ribose 1-phosphate <-> alpha-D-Ribose 5-phosphate in the cytosol. D-Ribose 1,5-phosphomutase (EC 5.4.2.2, 2.7.5.1), encoded by NODE_1_3971848_3973485 or NODE_1_3262874_3264094.

Genes: NODE_1_1091979_1090585, NODE_1_611868_613160, NODE_1_3971848_3973485, NODE_1_3262874_3264094, NODE_1_3260643_3261419, NODE_2_456474_453889